# Cardiolipin Biosynthesis CL(14:1(9Z)/14:1(11Z)/16:0/22:0) (SMP0009558, PW010416)

Organism: Saccharomyces cerevisiae
Category: Metabolite Pathway / Metabolic

## Description
The biosynthesis of cardiolipin (CL) begins in the endoplasmic reticulum. Glycerone phosphate interacts with an NADPH resulting in the release of NADP and glycerol 3-phosphate. Glycerol 3-phosphate reacts with glycerol-3-phosphate O-acyltransferase resulting in the release of 1-acyl-sn-glycerol 3-phosphate (lysophosphatidic acid or LysoPA). The resulting compound reacts with an acyl-CoA via lysophosphatidate acyltransferase, resulting in the release of a phosphatidic acid (PA or 1,2-diacyl-sn-glycerol 3-phosphate). Phosphatidic acid is transported to the mitochondrial outer membrane. Once in, it gets transported into the mitochondrial inner membrane. The phosphatidic acid reacts with cytidine triphosphate through a phosphatidate cytidyltransferase resulting in the release of a CDP-diacylglycerol (CDP-DG). The resulting compound reacts with a glycerol 3-phosphate through a CDP-diacylglycerol-glycerol-3-phosphate 3-phosphatidyltransferase resulting in the release of cytidine monophosphate and phosphatidylglycerophosphate (PGP). PGP reacts with phosphatidylglycerophosphatase GEP4 resulting in the release of phosphatidylglycerol (PG). PG reacts with a CDP-DG through a cardiolipin synthase resulting in the release of CL and cytidine monophosphate. Cardiolipin remodelling begins with the removal of an acyl chain to form 1-monolysocardiolipin (1-MLCL) via the lipase Cld1p. This is followed by the enzyme Taz1p transferring an acyl chain from a phospholipid (e.g. phosphatidylcholine) to reform cardiolipin.

## Reactions and transport
1. Hydrogen Ion + Glycerone phosphate + NADPH => NADP + Glycerol 3-phosphate
2. (2E)-Hexadecenoyl-CoA + Glycerol 3-phosphate => Coenzyme A + 1-palmitoylglycerol 3-phosphate; catalyst: Glycerol-3-phosphate O-acyltransferase (GPT2, SCT1)
3. Palmityl-CoA + 1-palmitoylglycerol 3-phosphate => Coenzyme A + PA(14:1(9Z)/14:1(11Z)); catalyst: oleoyl-CoA: lysophosphatidate acyltransferase (LOA1, ALE1, TGL4, SLC1, TGL5)
4. Transport: PA(14:1(9Z)/14:1(11Z)) [Endoplasmic Reticulum] => PA(14:1(9Z)/14:1(11Z)) [Mitochondrial Outer Membrane]; transporter: ERMES COMPLEX (MMM1, MDM12, MDM10, MDM34)
5. Transport: PA(14:1(9Z)/14:1(11Z)) [Mitochondrial Outer Membrane] => PA(14:1(9Z)/14:1(11Z)) [Inner Membrane]; transporter: Ups1/Mdm35p heterodimer (UPS1, MDM35)
6. Cytidine triphosphate + Hydrogen Ion + PA(14:1(9Z)/14:1(11Z)) => CDP-DG(14:1(9Z)/14:1(11Z)) + Pyrophosphate; catalyst: Phosphatidate cytidylyltransferase (CDS1, TAM41); EC 2.7.7.41
7. CDP-DG(14:1(9Z)/14:1(11Z)) + Glycerol 3-phosphate => Cytidine monophosphate + PGP(16:0/16:0) + Hydrogen Ion; catalyst: CDP-diacylglycerol--glycerol-3-phosphate 3-phosphatidyltransferase (PGS1); EC 2.7.8.5
8. Water + PGP(16:0/16:0) => PG(16:0/16:0) + Phosphate; catalyst: Phosphatidylglycerophosphatase GEP4, mitochondrial (GEP4); EC 3.1.3.27
9. PG(16:0/16:0) + CDP-DG(16:0/22:0) => Cytidine monophosphate + Hydrogen Ion + CL(14:1(9Z)/14:1(11Z)/16:0/22:0); catalyst: Cardiolipin synthase (CMP-forming) (CRD1); EC 2.7.8.41
10. CL(14:1(9Z)/14:1(11Z)/16:0/22:0) => CL(14:1(9Z)/14:1(11Z)/16:0/22:0) (the change is not specified)
11. CL(14:1(9Z)/14:1(11Z)/16:0/22:0) => 1-MLCL(0:0/16:0/16:0/16:0); catalyst: lipase Cldp1 (CENPK1137D_3078)
12. 1-MLCL(0:0/16:0/16:0/16:0) => 2-MLCL(16:0/16:0/16:0/0:0)
13. 2-MLCL(16:0/16:0/16:0/0:0) => 2-MLCL(16:0/16:0/16:0/0:0) (the change is not specified)
14. 2-MLCL(16:0/16:0/16:0/0:0) => CL(14:1(9Z)/14:1(11Z)/16:0/22:0); catalyst: transacylase Taz1p (CENPK1137D_1833)

## Proteins
Glycerol-3-phosphate O-acyltransferase 2 (GPT2, P36148); Glycerol-3-phosphate O-acyltransferase 1 (SCT1, P32784); acyl-CoA:lyso-phospholipid acyltransferase (ALE1, Q08548); Probable 1-acyl-sn-glycerol-3-phosphate acyltransferase (SLC1, P33333); Lipase 4 (TGL4, P36165); Lysophosphatidic acid:oleoyl-CoA acyltransferase 1 (LOA1, Q06508); Lipase 5 (TGL5, Q12043); CDP-diacylglycerol--glycerol-3-phosphate 3-phosphatidyltransferase (PGS1, P25578); Phosphatidate cytidylyltransferase, mitochondrial (TAM41, P53230); Phosphatidylglycerophosphatase GEP4, mitochondrial (GEP4, P38812); Protein UPS1, mitochondrial (UPS1, Q05776); Mitochondrial distribution and morphology protein 34 (MDM34, P53083); Phosphatidate cytidylyltransferase (CDS1, P38221); Mitochondrial distribution and morphology protein 35 (MDM35, O60200); Maintenance of mitochondrial morphology protein 1 (MMM1, P41800); Mitochondrial distribution and morphology protein 10 (MDM10, P18409); Mitochondrial distribution and morphology protein 12 (MDM12, Q92328); Cardiolipin synthase (CMP-forming) (CRD1, Q07560); lipase Cldp1 (CENPK1137D_3078, N1P9W4); transacylase Taz1p (CENPK1137D_1833, N1NWI7)

## Metabolites
(2E)-Hexadecenoyl-CoA; 1-MLCL(0:0/16:0/16:0/16:0); 1-palmitoylglycerol 3-phosphate; 2-MLCL(16:0/16:0/16:0/0:0); CDP-DG(14:1(9Z)/14:1(11Z)); CDP-DG(16:0/22:0); CL(14:1(9Z)/14:1(11Z)/16:0/22:0); Coenzyme A; Cytidine monophosphate; Cytidine triphosphate; Glycerol 3-phosphate; Glycerone phosphate; Hydrogen Ion; NADP; NADPH; PA(14:1(9Z)/14:1(11Z)); PG(16:0/16:0); PGP(16:0/16:0); Palmityl-CoA; Phosphate; Pyrophosphate; Water

## References
PMID 8196651, PMID 7961476, PMID 15210723, PMID 7476212, PMID 8789261, PMID 9169874, PMID 11544256, PMID 8196765, PMID 24374639, PMID 7608137, PMID 1332308, PMID 8972579, PMID 8203164